Murein Biosynthesis in Pantoea dispersa
Subsystem of Pantoea.dispersa_4_model (LanCong07/maize), a genome-scale metabolic model of Pantoea dispersa. It holds 6 reactions and 1 gene.
The model file names no subsystems; reactions are grouped by the subsystem or pathway that their identifiers have in BiGG, VMH, KEGG or MetaCyc, so a group may be only a fragment of its pathway.

- N-Acetyl-D-mannosamine + H2O + Phosphoenolpyruvate <-> N-Acetylneuraminate + Phosphate in the cytosol. N-Acetylneuraminate pyruvate-lyase (EC 2.5.1.56), no gene assigned.
- 2 Undecaprenyl-diphospho-N-acetylmuramoyl-(N-acetylglucosamine)-L-ala-D-glu-meso-2,6-diaminopimeloyl-D-ala-D-ala [cytosol] -> 2 H+ [cytosol] + Two linked disacharide pentapeptide murein units (uncrosslinked, middle of chain) [periplasm] + 2 Undecaprenyl diphosphate [cytosol]. Murein polymerizing transglycosylase, encoded by bin1_fa_11.
- Two linked disacharide pentapeptide murein units (uncrosslinked, middle of chain) -> D-Alanine + Two disacharide linked murein units, pentapeptide crosslinked tetrapeptide (A2pm->D-ala) (middle of chain) in the periplasm. Murein crosslinking transpeptidase 1A:(A2pm->D-ala) (periplasm), encoded by bin1_fa_11.
- H2O + Two disacharide linked murein units, pentapeptide crosslinked tetrapeptide (A2pm->D-ala) (middle of chain) -> D-Alanyl-D-alanine + Two disacharide linked murein units, tripeptide crosslinked tetrapeptide (A2pm->D-ala) (middle of chain) in the periplasm. Murein L,D-carboxypeptidase (murein5px4p) (periplasm) (EC 3.4.17.13), no gene assigned.
- Two linked disacharide pentapeptide murein units (uncrosslinked, middle of chain) -> D-Alanyl-D-alanine + Two disacharide linked murein units, pentapeptide corsslinked tripeptide (A2pm->A2pm) (middle of chain) in the periplasm. Murein crosslinking transpeptidase 1B:(A2pm->A2pm) (periplasm), encoded by bin1_fa_11.
- H2O + Two disacharide linked murein units, pentapeptide corsslinked tripeptide (A2pm->A2pm) (middle of chain) -> D-Alanyl-D-alanine + Two disacharide linked murein units, tripeptide crosslinked tripeptide (A2pm->A2pm) (middle of chain) in the periplasm. Murein L,D-carboxypeptidase (murein5px3p) (periplasm) (EC 3.4.17.13), no gene assigned.